Carbon metabolism - Haloarcula salina MBLA0135
KEGG pathway hsaa01200
Organism: Haloarcula salina MBLA0135
Projected from a reference pathway through KEGG orthologs, so not all of it need apply to this organism.
Only part of this genome's gene assignments is listed here.
Class: Pathway map

## Pentose phosphate pathway, oxidative phase, glucose-6P => ribulose-5P (module M00006, partly present)
Step 1: beta-D-Glucose 6-phosphate => D-Glucono-1,5-lactone 6-phosphate. Reaction R02736 or R10907.
Step 2: D-Glucono-1,5-lactone 6-phosphate => 6-Phospho-D-gluconate. Reaction R02035.
Step 3: 6-Phospho-D-gluconate => D-Ribulose 5-phosphate. 6-Phospho-D-gluconate + NADP+ <=> D-Ribulose 5-phosphate + CO2 + NADPH + H+ (R01528, EC 1.1.1.44). Catalysed by 6-phosphogluconate dehydrogenase: gnd (ACOZ4I_14660). Alternatively: 6-Phospho-D-gluconate + NAD+ <=> D-Ribulose 5-phosphate + CO2 + NADH + H+ (R10221, EC 1.1.1.343). Catalysed by 6-phosphogluconate dehydrogenase: gnd.

## Further reactions
Succinate <=> Succinyl-CoA. ATP + Succinate + CoA <=> ADP + Orthophosphate + Succinyl-CoA (R00405, EC 6.2.1.5). Catalysed by succinyl-CoA synthetase alpha subunit: sucD (ACOZ4I_06175); succinyl-CoA synthetase beta subunit: sucC (ACOZ4I_06170).
D-Glyceraldehyde 3-phosphate <=> Glycerone phosphate (R01015, EC 5.3.1.1). Catalysed by triosephosphate isomerase (TIM): tpiA (ACOZ4I_06435).
Phosphoenolpyruvate => Pyruvate. ATP + Pyruvate <=> ADP + Phosphoenolpyruvate (R00200, EC 2.7.1.40). Catalysed by pyruvate kinase: pyk (ACOZ4I_07115).
Glycine => Ammonia. Glycine + Tetrahydrofolate + NAD+ <=> 5,10-Methylenetetrahydrofolate + Ammonia + CO2 + NADH + H+ (R01221, EC 1.4.1.27). Catalysed by dihydrolipoyl dehydrogenase: lpdA (ACOZ4I_01015).
Dihydrolipoylprotein => Lipoylprotein. Dihydrolipoylprotein + NAD+ <=> Lipoylprotein + NADH + H+ (R03815, EC 1.8.1.4). Catalysed by dihydrolipoyl dehydrogenase: lpdA.
O-Phospho-L-serine => L-Serine. O-Phospho-L-serine + H2O <=> L-Serine + Orthophosphate (R00582, EC 3.1.3.3). Catalysed by phosphoserine phosphatase: serB (ACOZ4I_16970).
Pyruvate => Acetyl-CoA. Pyruvate + CoA + NAD+ <=> Acetyl-CoA + CO2 + NADH + H+ (R00209, EC 1.2.1.104). Catalysed by dihydrolipoyl dehydrogenase: lpdA.
2-Oxoglutarate => Succinyl-CoA. 2-Oxoglutarate + CoA + NAD+ <=> Succinyl-CoA + CO2 + NADH + H+ (R08549, EC 1.2.1.105). Catalysed by dihydrolipoyl dehydrogenase: lpdA.
